One subsystem of Path2Models BMID000000142681, a genome-scale metabolic model of Escherichia coli (strain ATCC 33849 / DSM 4235 / NCIB 12045 / K12 / DH1): 6 reactions and 11 genes.
The model assigns no subsystems; reactions are grouped by the KEGG pathway of their KEGG reaction, so a group may be only a fragment of its pathway. Arrows are two-way because the pipeline did not curate directions.

1. (S)-3-Hydroxybutanoyl-CoA hydro-lyase, EC 4.2.1.-, 4.2.1.116, 4.2.1.17, 4.2.1.55
   H2O + crotonoyl-CoA(4-) ⇌ (S)-3-hydroxybutanoyl-CoA(4-)  (intracellular)
   Genes: ECDH1ME8569_1337 or ECDH1ME8569_2279 or ECDH1ME8569_3723

2. 4-Nitrophenyl phosphate phosphohydrolase, EC 3.1.3.1, 3.1.3.2, 3.1.3.41
   H2O + 4-nitrophenyl phosphate ⇌ H(+) + 4-nitrophenolate + phosphate  (intracellular)
   Genes: ECDH1ME8569_0369 or ECDH1ME8569_0932 or ECDH1ME8569_3913

3. Anthranilate,NADH:oxygen oxidoreductase (1,2-hydroxylating, deaminating, decarboxylating), EC 1.14.12.1
   3 H(+) + NADH(2-) + anthranilate + dioxygen ⇌ CO(2) + NH4(+) + catechol + NAD(+)  (intracellular)
   Genes: ECDH1ME8569_2467 or ECDH1ME8569_2469

4. Anthranilate,NADPH:oxygen oxidoreductase (1,2-hydroxylating, deaminating, decarboxylating), EC 1.14.12.1
   3 H(+) + anthranilate + dioxygen + NADPH ⇌ CO(2) + NH4(+) + catechol + NADP(+)  (intracellular)
   Genes: ECDH1ME8569_2467 or ECDH1ME8569_2469

5. Benzoyl phosphate phosphohydrolase, EC 3.6.1.7
   H2O + Benzoyl phosphate ⇌ 2 H(+) + benzoate + phosphate  (intracellular)
   Genes: ECDH1ME8569_0921

6. 3-hydroxy-5-oxohexanoyl-CoA:acetate CoA-transferase, EC 2.8.3.-, 2.8.3.8
   acetate + 3-hydroxy-5- oxohexanoyl-CoA ⇌ acetyl-CoA(4-) + 3-hydroxy-5-oxohexanoate  (intracellular)
   Genes: ECDH1ME8569_2156 or ECDH1ME8569_2157

Genes: ECDH1ME8569_1337, ECDH1ME8569_2279, ECDH1ME8569_3723, ECDH1ME8569_0369, ECDH1ME8569_0932, ECDH1ME8569_3913, ECDH1ME8569_2467, ECDH1ME8569_2469, ECDH1ME8569_0921, ECDH1ME8569_2156, ECDH1ME8569_2157

Subsystem: Aminobenzoate degradation